Folate biosynthesis - Lysinibacillus sp. BS3
KEGG pathway lyi00790
Organism: Lysinibacillus sp. BS3 (Prokaryotes > Bacteria > Bacilli > Lysinibacillus)
Projected from a reference pathway through KEGG orthologs, so not all of it need apply to this organism.
Only part of this genome's gene assignments is listed here.
Class: Metabolism > Metabolism of cofactors and vitamins

Reactions
  7-Carboxy-7-carbaguanine => 7-Cyano-7-carbaguanine. 2 ATP + Ammonia + 7-Carboxy-7-carbaguanine <=> 2 AMP + 2 Diphosphate + 7-Cyano-7-carbaguanine (R09978, EC 6.3.4.20). Catalysed by 7-cyano-7-deazaguanine synthase: queC (AAJG31_13690).
  7-Cyano-7-carbaguanine => 7-Aminomethyl-7-carbaguanine. 7-Aminomethyl-7-carbaguanine + 2 NADP+ <=> 7-Cyano-7-carbaguanine + 2 NADPH + 2 H+ (R07605, EC 1.7.1.13). Catalysed by 7-cyano-7-deazaguanine reductase: queF (AAJG31_13685).
  Chorismate => 4-Amino-4-deoxychorismate. Chorismate + 2 L-Glutamine + H2O <=> 4-Amino-4-deoxychorismate + 2 L-Glutamate + Ammonia (R12939, EC 2.6.1.123). Catalysed by 4-amino-4-deoxychorismate synthase (2-amino-4-deoxychorismate-forming) component II: pabA (AAJG31_12965).

Modules complete in this genome
  PreQ1 biosynthesis, GTP => 7-Aminomethyl-7-deazaguanine (M00988)
